Alternate Carbon and Nitrogen source, Dipeptide Metabolism in an organism or community that the file does not name
Subsystem of SRR9219822.asm1 (Gibbons-Lab/2021_microbiome_course_data), a genome-scale metabolic model of an organism or community that the file does not name. It holds 14 reactions and 2 genes.
The model file names no subsystems; reactions are grouped by the subsystem or pathway that their identifiers have in BiGG, VMH, KEGG or MetaCyc, so a group may be only a fragment of its pathway.

1. 1 Pyrroline 2 carboxylate cyclation (1P2CBXLCYCL)
   5-Amino-2-oxopentanoate <-> 1-Pyrroline-2-carboxylate + H2O + H+  (cytosol)
   Genes: none (spontaneous)

2. Aminopeptidase  Ala His (AMPTASEAH)
   L alaninylhistidine + H2O -> L-Alanine + L-Histidine  (cytosol)
   Genes: k141_22_24 or k141_66_9

3. Aminopeptidase  Ala Leu (AMPTASEAL)
   L alaninylleucine + H2O -> L-Alanine + L-Leucine  (cytosol)
   Genes: k141_22_24 or k141_66_9

4. Hydrolysis of Leucylleucine in the small intestine for cellular uptake (LEULEULAPc), EC 3.4.13
   H2O + Leucylleucine <-> 2 L-Leucine  (cytosol)
   Genes: k141_22_24 or k141_66_9
   MetaNetX MNXR101050

5. Aminopeptidase  Ala Thr (AMPTASEAT)
   L alaninylthreonine + H2O -> L-Alanine + L-Threonine  (cytosol)
   Genes: k141_22_24 or k141_66_9

6. Aminopeptidase  Ala Trp (AMPTASEATRP)
   L alaninyltryptophan + H2O -> L-Alanine + L-Tryptophan  (cytosol)
   Genes: k141_22_24 or k141_66_9

7. Aminopeptidase  Gly Gln (AMPTASEGGLN)
   L glycinylglutamine + H2O -> L-Glutamine + Glycine  (cytosol)
   Genes: k141_22_24 or k141_66_9

8. Aminopeptidase  Gly Glu (AMPTASEGGLU)
   L glycinylglutamate + H2O -> L-Glutamate + Glycine  (cytosol)
   Genes: k141_22_24 or k141_66_9

9. Aminopeptidase  Gly Met (AMPTASEGM)
   L Glycinylmethionine + H2O -> Glycine + L-Methionine  (cytosol)
   Genes: k141_22_24 or k141_66_9

10. Aminopeptidase  Gly Ser (AMPTASEGS)
   L glycinylserine + H2O -> Glycine + L-Serine  (cytosol)
   Genes: k141_22_24 or k141_66_9

11. Aminopeptidase  His Gly (AMPTASEHG)
   H2O + L histidinylglycine -> Glycine + L-Histidine  (cytosol)
   Genes: k141_22_24 or k141_66_9

12. Aminopeptidase  His His (AMPTASEHH)
   H2O + L histidinylhistidine -> 2 L-Histidine  (cytosol)
   Genes: k141_22_24 or k141_66_9

13. Hydrolysis of glycylycine for uptake (GLYGLYCNc)
   Glycylglycine + H2O -> 2 Glycine  (cytosol)
   Genes: k141_22_24 or k141_66_9
   MetaNetX MNXR100345

14. Hydrolysis of glycylphenylalanine (GLYPHEHYc), EC 3.4.11.2
   Glycylphenylalanine + H2O -> Glycine + L-Phenylalanine  (cytosol)
   Genes: k141_22_24 or k141_66_9
   MetaNetX MNXR143145

Genes: k141_22_24, k141_66_9